One subsystem of Psychrobacter_sp__A19_bc63__testmultiplegenomes_RAST_fbamodel_SEED_model (TheMEMOLab/SalmonMicrobialGenomeAtlas_SMGA), a genome-scale metabolic model of Psychrobacter sp.: 5 reactions and 5 genes.
The model file names no subsystems; reactions are grouped by the subsystem or pathway that their identifiers have in BiGG, VMH, KEGG or MetaCyc, so a group may be only a fragment of its pathway.

reaction | equation | compartment | EC | gene rule | PMID
dTTP:alpha-D-glucose-1-phosphate thymidylyltransferase | Glucose-1-phosphate + TTP -> PPi + dTDPglucose | cytosol_0 | 2.7.7.24 | Psychrobacter_sp._A19_bc63__testmultiplegenomes.RAST.CDS.3713 | -
dTDPglucose 4,6-hydro-lyase | dTDPglucose -> H2O + dTDP-4-oxo-6-deoxy-D-glucose | cytosol_0 | 4.2.1.46 | Psychrobacter_sp._A19_bc63__testmultiplegenomes.RAST.CDS.3711 | -
dTDP-4-dehydro-6-deoxy-D-glucose 3,5-epimerase | dTDP-4-oxo-6-deoxy-D-glucose <-> dTDP-4-oxo-L-rhamnose | cytosol_0 | 5.1.3.13 | Psychrobacter_sp._A19_bc63__testmultiplegenomes.RAST.CDS.3714 | -
dTDP-6-deoxy-L-mannose:NADP+ 4-oxidoreductase | NADP + dTDP-rhamnose <-> NADPH + H+ + dTDP-4-oxo-L-rhamnose | cytosol_0 | 1.1.1.133 | Psychrobacter_sp._A19_bc63__testmultiplegenomes.RAST.CDS.3712 | -
1D myo Inositol 3 phosphate phosphohydrolase | H2O + Inositol 3-phosphate -> Phosphate + L-Inositol | cytosol_0 | 3.1.3.25 | Psychrobacter_sp._A19_bc63__testmultiplegenomes.RAST.CDS.214 | -

Subsystem: Streptomycin biosynthesis